One subsystem of SRR9220141.asm1 (Gibbons-Lab/2021_microbiome_course_data), a genome-scale metabolic model of an organism or community that the file does not name: 4 reactions and 4 genes.
The model file names no subsystems; reactions are grouped by the subsystem or pathway that their identifiers have in BiGG, VMH, KEGG or MetaCyc, so a group may be only a fragment of its pathway.

1. Anthranilate synthase 2, EC 4.1.3.27
   Chorismate + Ammonium -> Anthranilate + H2O + H+ + Pyruvate  (cytosol)
   Genes: k141_160_22 or k141_160_23 or (k141_160_22 and k141_160_23)

2. L-Arogenate hydro-lyase, EC 4.2.1.51, 4.2.1.91
   L-Arogenate -> CO2 + H2O + L-Phenylalanine  (cytosol)
   Genes: k141_71_30

3. Quinate dehydrogenase  NADP
   NADP+ + Quinate <-> 3-Dehydroquinate + H+ + NADPH  (cytosol)
   Genes: k141_149_7

4. SKDH_1
   3-Dehydroshikimate + H+ + NADH -> NAD+ + Shikimate  (cytosol)
   Genes: k141_149_7

Genes: k141_160_22, k141_160_23, k141_71_30, k141_149_7

Subsystem: Phenylalanine, tyrosine and tryptophan biosynthesis